# De Novo Triacylglycerol Biosynthesis TG(i-15:0/18:0/18:2(9Z,12Z)) (SMP0085649, PW086668)

Organism: Caenorhabditis elegans
Category: Metabolite Pathway / Metabolic

## Description
A triglyceride (TG, triacylglycerol, TAG, or triacylglyceride) is an ester derived from glycerol and three fatty acids. Triglycerides are the main constituents of body fat in humans and other animals, as well as vegetable fat (Wikipedia). De novo biosynthesis of triglycerides is also known as the phosphatidic acid pathway. All membrane-localized enzymes are coloured dark green in the image. First, dihydroxyacetone phosphate (or glycerone phosphate) from glycolysis is used by the cytoplasmic enzyme glycerol-3-phosphate dehydrogenase [NAD(+)] to synthesize sn-glycerol 3-phosphate. Second, the mitochondrial outer membrane enzyme glycerol-3-phosphate acyltransferase esterifies an acyl-group to the sn-1 position of sn-glycerol 3-phosphate to form 1-acyl-sn-glycerol 3-phosphate (lysophosphatidic acid or LPA). The next three steps are localized to the endoplasmic reticulum membrane. The enzyme 1-acyl-sn-glycerol-3-phosphate acyltransferase converts LPA into phosphatidic acid (1,2-diacyl-sn-glycerol 3-phosphate) by esterifying an acyl-group to the sn-2 position of the glycerol backbone. Next, phosphatidate phosphatase catalyzes the conversion of phosphatidic acid into diacylglycerol. Last, the enzyme diacylglycerol O-acyltransferase synthesizes triacylglycerol from diacylglycerol and a fatty acyl-CoA.

## Steps
1. NADH + Dihydroxyacetone phosphate + Hydrogen Ion => NAD + Glycerol 3-phosphate; catalysed by Glycerol-3-phosphate dehydrogenase [NAD(+)], cytoplasmic (gpdh-2)
2. Isopentadecanoyl-CoA + Glycerol 3-phosphate => Coenzyme A + LPA(i-15:0/0:0); catalysed by Probable glycerol-3-phosphate acyltransferase, mitochondrial (acl-6)
3. Transport: LPA(i-15:0/0:0) [Mitochondrial Outer Membrane] => LPA(i-15:0/0:0) [Endoplasmic Reticulum Membrane]
4. LPA(i-15:0/0:0) + Stearoyl-CoA => Coenzyme A + PA(i-15:0/18:0); catalysed by Putative 1-acyl-sn-glycerol-3-phosphate acyltransferase acl-1 (acl-1)
5. PA(i-15:0/18:0) + Water => DG(i-15:0/18:0/0:0) + Phosphate; catalysed by LiPIN (Mammalian lipodystrophy associated) homolog (lpin-1)
6. Linoleoyl-CoA + DG(i-15:0/18:0/0:0) => TG(i-15:0/18:0/18:2(9Z,12Z)) + Coenzyme A; catalysed by O-acyltransferase (mboa-2)

## Linked pathways
Glycolysis via Dihydroxyacetone phosphate

## Proteins
Probable glycerol-3-phosphate dehydrogenase 2 (gpdh-2, P34517); O-acyltransferase (mboa-2, Q9NCE1); LiPIN (Mammalian lipodystrophy associated) homolog (lpin-1, Q9XXT5); Putative 1-acyl-sn-glycerol-3-phosphate acyltransferase acl-1 (acl-1, Q93841); Probable glycerol-3-phosphate acyltransferase, mitochondrial (acl-6, Q22949)

## Metabolites
Coenzyme A; DG(i-15:0/18:0/0:0); Dihydroxyacetone phosphate; Glycerol 3-phosphate; Hydrogen Ion; Isopentadecanoyl-CoA; LPA(i-15:0/0:0); Linoleoyl-CoA; NAD; NADH; PA(i-15:0/18:0); Phosphate; Stearoyl-CoA; TG(i-15:0/18:0/18:2(9Z,12Z)); Water

## References
PMID 8944226, PMID 28978773, PMID 26121959, PMID 7906398, PMID 9851916, PMID 11171173